THRBIOSYN-GS in an organism or community that the file does not name
Subsystem of ER (cumbof/muODE), a genome-scale metabolic model of an organism or community that the file does not name. It holds 7 reactions and 4 genes.

1. ATP:L-aspartate 4-phosphotransferase, EC 2.7.2.4
   ATP + L-Aspartate ⇌ ADP + 4-Phospho-L-aspartate  (cytosol)
   Genes: CP001107_1_2474
   KEGG R00480; MetaNetX MNXR96085

2. L-Aspartate-4-semialdehyde:NADP+ oxidoreductase (phosphorylating), EC 1.2.1.11
   Phosphate + NADP + L-Aspartate4-semialdehyde ⇌ H+ + NADPH + 4-Phospho-L-aspartate  (cytosol)
   Genes: CP001107_1_1911
   KEGG R02291; MetaNetX MNXR96039

3. L-Homoserine:NAD+ oxidoreductase, EC 1.1.1.3
   H+ + NADH + L-Aspartate4-semialdehyde → NAD + L-Homoserine  (cytosol)
   Genes: CP001107_1_628
   KEGG R01773; MetaNetX MNXR100735

4. ATP:L-homoserine O-phosphotransferase, EC 2.7.1.39
   ATP + L-Homoserine → H+ + ADP + O-Phospho-L-homoserine  (cytosol)
   KEGG R01771; MetaNetX MNXR100737

5. O-phospho-L-homoserine phosphate-lyase (adding water;L-threonine-forming), EC 4.2.3.1
   H2O + O-Phospho-L-homoserine ⇌ Phosphate + L-Threonine  (cytosol)
   Genes: CP001107_1_1760
   KEGG R01466; MetaNetX MNXR104846

6. L-Homoserine:NADP+ oxidoreductase, EC 1.1.1.3
   H+ + NADPH + L-Aspartate4-semialdehyde → NADP + L-Homoserine  (cytosol)
   Genes: CP001107_1_628
   KEGG R01775; MetaNetX MNXR100734

7. O-Phospho-4-hydroxy-L-threonine phospho-lyase (adding water), EC 4.2.3.1
   H2O + 4-(Phosphonooxy)-threonine ⇌ Phosphate + 4-Hydroxy-L-threonine  (cytosol)
   Genes: CP001107_1_1760
   KEGG R05086; MetaNetX MNXR95024